Exchange and demand reactions in Bacillus timonensis MM10403188
Subsystem of EMBL GEMs Bacillus timonensis MM10403188, a genome-scale metabolic model of Bacillus timonensis MM10403188. It holds 190 reactions.

Boundary reactions, extracellular space, both ways: (S)-Propane-1,2-diol; D-Glucose; H2O; 2',3'-Cyclic AMP; 2',3'-Cyclic CMP; 2',3'-Cyclic GMP; 2',3'-Cyclic UMP; 2-Dehydro-D-gluconate; H+; 2 Hydroxymethyl phenol; 2-Phosphoglycolate; L-Leucine; 3'-AMP; 3'-cmp; 3'-GMP; 3-Methylbutanoic acid; L-alanine-D-glutamate-meso-2,6-diaminoheptanedioate; 3'-UMP; 4-Hydroxybenzaldehyde; 4-Hydroxybenzoate; L-Alanine; Chloride; L-alanine-D-glutamate-meso-2,6-diaminoheptanedioate-D-alanine; Dextrin; L-Arabinose; L Arabinitol; 4-Aminobutanoate; Acetoacetate; Acetaldehyde; N-Acetyl-D-glucosamine; Acetate; Choline; N-Acetylneuraminate; Phosphate; Riboflavin; Ammonium; L-Malate; D-Alanyl-D-alanine; L-Cysteine; D-Alanine; L-Glutamine; L-Serine; L-Threonine; L-Arginine; Allantoin; Cys-Gly; Maltose; Fe3+; Arbutin; L-Lysine; L-Aspartate; L-Phenylalanine; Potassium; L-Proline; Cellobiose; Methanol; R R 2 3 Butanediol; Butanesulfonate; Butyrate (n-C4:0); Benzaldehyde; Benzoate; Calcium; 1,5-Diaminopentane; Cellulose (n=6 repeating units); Citrate; Magnesium; Mn2+; Co2+; Zinc; Succinate; Formate; Oxalate; CO2; L-Carnitine; Cytosine; Cu2+; Cu+; O2; L-Glutamate; Cytidine; Diacetyl; Decanoate (n-C10:0); Deoxycytidine; Dodecanoate (n-C12:0); 2-Dehydro-3-deoxy-D-gluconate; Dihydroxyacetone; Deoxyribose; Octadecanoate (n-C18:0); Octadecenoate (n-C18:1); Tetradecanoate (n-C14:0); Ethanolamine; Ethanol; H2; Fe2+; Enterochelin; Fe-enterobactin; Folate; D-Fructose; Fumarate; Sn-Glycero-3-phosphoethanolamine; D-Galactose; Reduced glutathione; D Gluconate; D-Glucuronate; Beta-1,3/1,4-glucan (Barley, n=6, Glc beta1->3,4 Glc); Beta-1,3/1,4-glucan (Barley, n=4, Glc beta1->3,4 Glc); Glycerol 3-phosphate; D-Glyceraldehyde; Glycine betaine; Glycerol; Oxidized glutathione; Hydrogen peroxide; Guanine; Hydrogen sulfide; Protoheme; Hexanesulfonate; L-Histidine; 4-Hydroxyphenylacetate; Hydroquinone; Hypoxanthine; Taurine; L-Isoleucine; Alpha L Arabinan; Lactose; L-Lactate; Laminaribiose; Maltoheptaose; D-Mannose; Two linked disacharide pentapeptide murein units (uncrosslinked, middle of chain); Two disacharide linked murein units, pentapeptide crosslinked tetrapeptide (A2pm->D-ala) (middle of chain); Two disacharide linked murein units, pentapeptide corsslinked tripeptide (A2pm->A2pm) (middle of chain); Three linked disacharide pentapeptide murein units (uncrosslinked, middle of chain); Three disacharide linked murein units (pentapeptide crosslinked tetrapeptide (A2pm->D-ala) tetrapeptide corsslinked tetrapeptide (A2pm->D-ala)) (middle of chain); Two disacharide linked murein units, tetrapeptide corsslinked tetrapeptide (A2pm->D-ala) (middle of chain); Three disacharide linked murein units (tetrapeptide crosslinked tetrapeptide (A2pm->D-ala) & tetrapeptide corsslinked tetrapeptide (A2pm->D-ala)) (middle of chain); Two linked disacharide pentapeptide and tetrapeptide murein units (uncrosslinked, middle of chain); Two linked disacharide tetrapeptide murein units (uncrosslinked, middle of chain); Two linked disacharide tetrapeptide and tripeptide murein units (uncrosslinked, middle of chain); Two linked disacharide pentapeptide and tripeptide murein units (uncrosslinked, middle of chain); Melibiose; L-Methionine; L Methionine S oxide; Undecaprenyl-diphospho-N-acetylmuramoyl-(N-acetylglucosamine)-L-ala-D-glu-meso-2,6-diaminopimeloyl-D-ala-D-ala; Undecaprenyl diphosphate; Methanesulfonate; NMN; Nitrite; Nitrate; Nitric oxide; Uridine.
Boundary reactions, extracellular space, both ways: Undecaprenyl diphosphate galactose-rhamnose-mannose-abequose-acetyl; Octanoate (n-C8:0); L Ornithine; (R)-Pantothenate; Propanal; Propionate (n-C3:0); L-Prolinylglycine; Psicoselysine; O-Phospho-L-serine; Putrescine; Pyruvate; Sulfate; Urate; L-Tryptophan; L-Tyrosine; L-Valine; Raffinose; Spermidine; Urea; Salicin; D-Sorbitol; Shikimate; Sulfur; Sucrose; Thiamin; Thymidine; Toluene; Trehalose; Tetradecenoate (n-C14:1); Uracil; Xanthine; Xylan (12 backbone units, 3 glcur side chain); Xylan (4 backbone units, 1 glcur side chain); Xylan (8 backbone units, 2 glcur side chain); Xylotriose; D-Xylose; Xylobiose; L-Xylulose.
Boundary reactions, cytosol, leaves the system: 5'-deoxyribose; 4-hydroxy-5-methyl-3(2H)-furanone.